De Novo Triacylglycerol Biosynthesis TG(15:0/18:4(6Z,9Z,12Z,15Z)/24:1(15Z)) (SMP0017497, PW018372)

Organism: Homo sapiens
Category: Metabolic

Reactions:
1. NADH + Dihydroxyacetone phosphate + Hydrogen Ion => NAD + Glycerol 3-phosphate; catalyst: Glycerol-3-phosphate dehydrogenase [NAD(+)], cytoplasmic (GPD1)
2. Pentadecanoyl-CoA + Glycerol 3-phosphate => Coenzyme A + LPA(15:0/0:0); catalyst: Glycerol-3-phosphate acyltransferase 1, mitochondrial (GPAM)
3. LPA(15:0/0:0) + Stearidonoyl-CoA => Coenzyme A + PA(15:0/18:4(6Z,9Z,12Z,15Z)); catalyst: 1-acyl-sn-glycerol-3-phosphate acyltransferase alpha (AGPAT1)
4. Water + PA(15:0/18:4(6Z,9Z,12Z,15Z)) => DG(15:0/18:4(6Z,9Z,12Z,15Z)/0:0) + Phosphate; catalyst: Phosphatidate phosphatase LPIN1 (LPIN1)
5. Nervonoyl-CoA + DG(15:0/18:4(6Z,9Z,12Z,15Z)/0:0) => TG(15:0/18:4(6Z,9Z,12Z,15Z)/24:1(15Z)) + Coenzyme A; catalyst: Diacylglycerol O-acyltransferase 1 (DGAT1)

Linked pathways:
Glycolysis via Dihydroxyacetone phosphate

Proteins:
Glycerol-3-phosphate acyltransferase 1, mitochondrial (GPAM, Q9HCL2); Glycerol-3-phosphate dehydrogenase [NAD(+)], cytoplasmic (GPD1, P21695); 1-acyl-sn-glycerol-3-phosphate acyltransferase alpha (AGPAT1, Q99943); Diacylglycerol O-acyltransferase 1 (DGAT1, O75907); Phosphatidate phosphatase LPIN1 (LPIN1, Q14693)

Metabolites:
Coenzyme A; DG(15:0/18:4(6Z,9Z,12Z,15Z)/0:0); Dihydroxyacetone phosphate; Glycerol 3-phosphate; Hydrogen Ion; LPA(15:0/0:0); NAD; NADH; Nervonoyl-CoA; PA(15:0/18:4(6Z,9Z,12Z,15Z)); Pentadecanoyl-CoA; Phosphate; Stearidonoyl-CoA; TG(15:0/18:4(6Z,9Z,12Z,15Z)/24:1(15Z)); Water

Description:
A triglyceride (TG, triacylglycerol, TAG, or triacylglyceride) is an ester derived from glycerol and three fatty acids. Triglycerides are the main constituents of body fat in humans and other animals, as well as vegetable fat. They are also present in the blood to enable the bidirectional transference of adipose fat and blood glucose from the liver, and are a major component of human skin oils. (Wikipedia) De novo biosynthesis of triglycerides is also known as the phosphatidic acid pathway, and it is mainly associated with the liver and adipose tissue. All membrane-localized enzymes are coloured dark green in the image. First, dihydroxyacetone phosphate (or glycerone phosphate) from glycolysis is used by the cytosolic enzyme glycerol-3-phosphate dehydrogenase [NAD(+)] to synthesize sn-glycerol 3-phosphate. Second, the mitochondrial outer membrane enzyme glycerol-3-phosphate acyltransferase esterifies an acyl-group to the sn-1 position of sn-glycerol 3-phosphate to form 1-acyl-sn-glycerol 3-phosphate (lysophosphatidic acid or LPA). The next three steps are localized to the endoplasmic reticulum membrane. The enzyme 1-acyl-sn-glycerol-3-phosphate acyltransferase converts LPA into phosphatidic acid (1,2-diacyl-sn-glycerol 3-phosphate) by esterifying an acyl-group to the sn-2 position of the glycerol backbone. Next, magnesium-dependent phosphatidate phosphatase catalyzes the conversion of phosphatidic acid into diacylglycerol. Last, the enzyme diacylglycerol O-acyltransferase synthesizes triacylglycerol from diacylglycerol and a fatty acyl-CoA.

References:
PMID 18238778, PMID 21873652, PMID 16214399, PMID 8944226, PMID 24549054, PMID 7772607, PMID 14702039, PMID 17974005